AGORA 1.03 Bacteroides dorei DSM 17855: Alanine and aspartate metabolism
Organism: Bacteroides dorei DSM 17855
10 reactions and 20 genes.

1. Alanine dehydrogenase (EC 1.4.1.1)
   L-alanine + Water + Nicotinamide adenine dinucleotide ⇌ proton + Nicotinamide adenine dinucleotide - reduced + Ammonium + pyruvate  (cytosol)
   Genes: 483217.6.peg.1197

2. Alanine Racemase, EC 5.1.1.1
   L-alanine ⇌ D-alanine  (cytosol)
   Genes: 483217.6.peg.2911

3. D-alanine--D-alanine ligase (EC 6.3.2.4)
   2 D-alanine + ATP → ADP + D-Alanyl-D-alanine + proton + hydrogenphosphate  (cytosol)
   Genes: 483217.6.peg.1077

4. Argininosuccinate Lyase, EC 4.3.2.1
   N(omega)-(L-Arginino)succinate ⇌ L-argininium(1+) + Fumarate  (cytosol)
   Genes: 483217.6.peg.218 or 483217.6.peg.4300

5. argininosuccinate synthase, reversible
   L-aspartate(1-) + ATP + L-citrulline ⇌ AMP + N(omega)-(L-Arginino)succinate + proton + Diphosphate  (cytosol)
   Genes: 483217.6.peg.1038

6. Asparagine Synthase (Glutamine-Hydrolysing), EC 6.3.5.4
   L-aspartate(1-) + ATP + L-glutamine + Water → AMP + L-asparagine + L-glutamate(1-) + proton + Diphosphate  (cytosol)
   Genes: 483217.6.peg.761

7. L-Asparagine Amidohydrolase / Cyanoamino Acid Metabolism / Nitrogen Metabolism Ec:3.5.1.1 Ec:3.5.1.38
   L-asparagine + Water → L-aspartate(1-) + Ammonium  (cytosol)
   Genes: 483217.6.peg.2960 or 483217.6.peg.696

8. asparagine synthetase, EC 6.3.1.1, 6.3.5.4
   L-aspartate(1-) + ATP + Ammonium → AMP + L-asparagine + proton + Diphosphate  (cytosol)
   Genes: 483217.6.peg.626

9. L-aspartase, EC 4.3.1.1
   L-aspartate(1-) → Fumarate + Ammonium  (cytosol)
   Genes: 483217.6.peg.2455 or 483217.6.peg.3261 or 483217.6.peg.894 or 483217.6.peg.917

10. Aspartate Transaminase, EC 2.6.1.1
   2-Oxoglutarate + L-aspartate(1-) ⇌ L-glutamate(1-) + Oxaloacetate  (cytosol)
   Genes: 483217.6.peg.3273 or 483217.6.peg.3426 or 483217.6.peg.417 or 483217.6.peg.600 or 483217.6.peg.741 or 483217.6.peg.909